Histidine metabolism in Bifidobacterium bifidum
Subsystem of Bifidobacterium_bifidum (ChildrenGutMicrobialGEMs), a genome-scale metabolic model of Bifidobacterium bifidum. It holds 11 reactions.

reaction | equation | compartment | EC | gene rule | PMID
rxn02853: Imidazole acetaldehyde:NAD+ oxidoreductase | H2O + NAD + Imidazole acetaldehyde => 2 H+ + NADH + 4-Imidazoleacetate | cyrosol | 1.2.1.3 | - | -
rxn02834: Phosphoribosyl-ATP pyrophosphohydrolase | H2O + Phosphoribosyl-ATP <=> PPi + Phosphoribosyl-AMP | cyrosol | 3.6.1.31 | - | -
rxn02835: 1-(5-phospho-D-ribosyl)-AMP 1,6-hydrolase | H2O + Phosphoribosyl-AMP <=> phosphoribosylformiminoaicar-phosphate | cyrosol | 3.5.4.19 | - | -
rxn03175: N-(5'-Phospho-D-ribosylformimino)-5-amino-1- | phosphoribosylformiminoaicar-phosphate <=> phosphoribulosylformimino-AICAR-phosphate | cyrosol | 5.3.1.16 | - | -
rxn03135: Imidazole-glycerol-3-phosphate synthase | H+ + L-Glutamate + AICAR + D-erythro-imidazol-glycerol-phosphate <=> L-Glutamine + phosphoribulosylformimino-AICAR-phosphate | cyrosol | 2.4.2.- | - | -
rxn02159: L-Histidinol:NAD+ oxidoreductase | NAD + L-Histidinol <=> H+ + NADH + L-Histidinal | cyrosol | 1.1.1.23 | - | -
rxn00863: L-Histidinal:NAD+ oxidoreductase | H2O + NAD + L-Histidinal => 2 H+ + NADH + L-Histidine | cyrosol | 1.1.1.23 | - | -
rxn02473: D-erythro-1-(Imidazol-4-yl)glycerol 3-phosphate hydro-lyase | D-erythro-imidazol-glycerol-phosphate <=> H2O + imidazole acetol-phosphate | cyrosol | 4.2.1.19 | - | -
rxn02320: 5-Amino-2-oxopentanoate:2-oxoglutarate aminotransferase | 2-Oxoglutarate + L-histidinol-phosphate <=> L-Glutamate + imidazole acetol-phosphate | cyrosol | 2.6.1.9 | - | -
rxn00789: 1-(5-Phospho-D-ribosyl)-ATP:pyrophosphate phosphoribosyl-transferase | PPi + Phosphoribosyl-ATP <=> ATP + PRPP | cyrosol | 2.4.2.17 | - | -
rxn02160: L-Histidinol-phosphate phosphohydrolase | H+ + Phosphate + L-Histidinol => H2O + L-histidinol-phosphate | cyrosol | 3.1.3.15 | unknown gene | -